Purine catabolism in Staphylococcus aureus M0329
Subsystem of AGORA2 Staphylococcus aureus M0329, a genome-scale metabolic model of Staphylococcus aureus M0329, version 2.01. It holds 10 reactions and 9 genes.

- 5-amino-1-(5-phospho-D-ribosyl)imidazole-4-carboxylate + H+ => 5-amino-1-(5-phospho-D-ribosyl)imidazole + CO2 in the cytosol. 5aizc decarboxylase (EC 4.1.1.21), encoded by (SYI_RS09445 and SYI_RS09450) or SYI_RS09450 or SYI_RS09445. MetaNetX MNXR81638.
- Adenosine + H2O => Adenine + D-ribose in the cytosol. adenosine hydrolase (EC 3.2.2.8), encoded by SYI_RS05135. MetaNetX MNXR68287.
- 2-deoxyadenosine + phosphate <=> 2-Deoxy-D-ribose 1-phosphate + Adenine in the cytosol. Purine-Nucleoside Phosphorylase (Deoxyadenosine) (EC 2.4.2.1), encoded by SYI_RS04615 or SYI_RS14990. Rhea 27745; KEGG R02557; MetaNetX MNXR103344.
- Deoxyguanosine + phosphate <=> 2-Deoxy-D-ribose 1-phosphate + Guanine in the cytosol. Purine-Nucleoside Phosphorylase (Deoxyguanosine) (EC 2.4.2.1, 2.4.2.4), encoded by SYI_RS14990 or SYI_RS04615. Rhea 27741; KEGG R01969; MetaNetX MNXR103346.
- Deoxyinosine + phosphate <=> 2-Deoxy-D-ribose 1-phosphate + Hypoxanthine in the cytosol. Purine-Nucleoside Phosphorylase (Deoxyinosine) (EC 2.4.2.1, 2.4.2.4), encoded by SYI_RS14990 or SYI_RS04615. Rhea 27753; KEGG R02748; MetaNetX MNXR103348.
- Inosine + phosphate <=> Hypoxanthine + alpha-D-Ribose 1-phosphate in the cytosol. Purine-Nucleoside Phosphorylase (Inosine) (EC 2.4.2.1, 2.4.2.15), encoded by SYI_RS14990 or SYI_RS04615. Rhea 27649; KEGG R01863; MetaNetX MNXR103347.
- Guanosine + phosphate <=> Guanine + alpha-D-Ribose 1-phosphate in the cytosol. Purine-Nucleoside Phosphorylase (Guanosine) (EC 2.4.2.1, 2.4.2.15), encoded by SYI_RS04615 or SYI_RS14990. Rhea 13236; KEGG R02147; MetaNetX MNXR103345.
- H2O + IMP => Inosine + phosphate in the cytosol. 5-Nucleotidase (IMP) (EC 3.1.3.5, 3.1.3.99), encoded by SYI_RS17925. Rhea 27721; KEGG R01126; MetaNetX MNXR102030.
- 5-Phospho-alpha-D-ribose 1-diphosphate + Xanthine => Diphosphate + Xanthosine 5-phosphate in the cytosol. xanthine phosphoribosyltransferase (EC 2.4.2.22, 2.4.2.8), encoded by 1157022.3.354.peg. KEGG R02142; MetaNetX MNXR105243.
- Diphosphate + Xanthosine 5-phosphate <=> 5-Phospho-alpha-D-ribose 1-diphosphate + Xanthine in the cytosol. Xanthine phosphoribosyltransferase, reversible (EC 2.4.2.22, 2.4.2.8), encoded by SYI_RS06695 or SYI_RS06195. MetaNetX MNXR70076.

Genes: SYI_RS09445, SYI_RS09450, SYI_RS05135, SYI_RS17925, SYI_RS04615, SYI_RS14990, 1157022.3.354.peg, SYI_RS06695, SYI_RS06195